Pathway: Nucleotide excision repair - Tissierella sp. Yu-01
KEGG pathway tis03420
Organism: Tissierella sp. Yu-01 (Prokaryotes > Bacteria > other Bacillota > Tissierella)
Genes are placed on KEGG's reference pathway by orthology. The organism may not use every step.
Class: Genetic Information Processing > Replication and repair

## Genes
  mfd (P3962_08350): transcription-repair coupling factor [K03723; EC 5.6.2.4]
  uvrA (P3962_00845): excinuclease ABC subunit UvrA [K03701]
  uvrB (P3962_00840): excinuclease ABC subunit UvrB [K03702]
  uvrC (P3962_00895): excinuclease ABC subunit UvrC [K03703]
  P3962_08020: GIY-YIG nuclease family protein [K03703]
  P3962_06770: ATP-dependent helicase [K03657; EC 5.6.2.4]
  polA (P3962_02675): DNA polymerase I [K02335; EC 2.7.7.7]
  ligA (P3962_14485): NAD-dependent DNA ligase LigA [K01972; EC 6.5.1.2]
  P3962_10105: ATP-dependent DNA helicase [K10844; EC 5.6.2.3]
